Organism: Escherichia coli
Category: Metabolic

## Summary
Phospholipids are membrane components in E. coli. The major phospholipids of E. coli are phosphatidylethanolamine, phosphatidylglycerol and cardiolipin. All phospholipids contain sn-glycerol-3-phosphate esterified with fatty acids at the sn-1 and sn-2 positions. The reaction starts from a glycerone phosphate (dihydroxyacetone phosphate) produced in glycolysis. The glycerone phosphate is transformed to a sn-glycerol 3-phosphate (glycerol 3 phosphate) by NADPH driven glycerol-3-phosphate dehydrogenase. Sn-glycerol 3-phosphate is transformed to a 1-acyl-sn-glycerol 3-phosphate(1-oleyl-2-lyso-phosphatidate , 1-palmitoylglycerol 3-phosphate , 1-stearoyl-sn-glycerol 3-phosphate). This can be achieve by a sn-glycerol-3-phosphate 1-0-acyltransferase that interacts either with a long-chain acyl-CoA or with an acyl-[acp]. The 1-acyl-sn-glycerol 3-phosphate is transformed into a 1,2-diacyl-sn-glycerol 3-phosphate through a 1-acylglycerol-3-phosphate O-acyltransferase. This compound is then converted into a CPD-diacylglycerol through a CTP (phosphatidate cytididyltransferase. CPD-diacylglycerol can be transformed either to a L-1-phosphatidylserine or a L-1-phosphatidylglycerol-phosphate through a phosphatidylserine synthase or a phosphatidylglycerophosphate synthase respectively. The L-1-phosphatidylserine transforms into L-1-phosphatidylethanolamine through a phosphatidylserine decarboxylase, o the other hand L-1-phosphatidylglycerol-phosphate gets transformed into a L-1-phosphatidyl-glycerol through a phosphatidylglycerophosphatase. These 2 products combines produce a cardiolipin and a ethanolamine. The L-1 phosphatidyl-glycerol can also interact with cardiolipin synthase resulting in a glycerol and a cardiolipin.

## References
PMID 26443744

Pathway: Phospholipid Biosynthesis CL(12:0/12:0/22:0/22:1(9Z)) (PW757614)